adlupulone and adhumulone biosynthesis in an organism or community that the file does not name
Subsystem of Andres (Talon-Jost/SynCom), a genome-scale metabolic model of an organism or community that the file does not name. It holds 3 reactions and 5 genes.

reaction | equation | compartment | EC | gene rule | PMID
rxn00175_c0: Acetate:CoA ligase (AMP-forming) | ATP + CoA + Acetate => PPi + H+ + AMP + Acetyl-CoA | cytosol | 6.2.1.1 | gnl_DSMZ_unitig_0_quiver_consensus_3045587_3047449 or gnl_DSMZ_unitig_0_quiver_consensus_3622941_3621409 or gnl_DSMZ_unitig_0_quiver_consensus_4134854_4136794 or gnl_DSMZ_unitig_0_quiver_consensus_5189899_5187956 or gnl_DSMZ_unitig_0_quiver_consensus_6034804_6036738 | -
rxn00226_c0: ATP:acetate adenylyltransferase | ATP + Acetate => PPi + Acetyl adenylate | cytosol | 6.2.1.1 | gnl_DSMZ_unitig_0_quiver_consensus_3045587_3047449 or gnl_DSMZ_unitig_0_quiver_consensus_3622941_3621409 or gnl_DSMZ_unitig_0_quiver_consensus_4134854_4136794 or gnl_DSMZ_unitig_0_quiver_consensus_5189899_5187956 or gnl_DSMZ_unitig_0_quiver_consensus_6034804_6036738 | -
rxn00176_c0: acetyl adenylate:CoA acetyltransferase | CoA + Acetyl adenylate => H+ + AMP + Acetyl-CoA | cytosol | 6.2.1.1 | gnl_DSMZ_unitig_0_quiver_consensus_3045587_3047449 or gnl_DSMZ_unitig_0_quiver_consensus_3622941_3621409 or gnl_DSMZ_unitig_0_quiver_consensus_4134854_4136794 or gnl_DSMZ_unitig_0_quiver_consensus_5189899_5187956 or gnl_DSMZ_unitig_0_quiver_consensus_6034804_6036738 | -